One subsystem of 128944.3 (emmamglass/ProbioticsAndWomensHealth), a genome-scale metabolic model of Aerococcus urinaehominis: 6 reactions and 5 genes.
The model file names no subsystems; reactions are grouped by the subsystem or pathway that their identifiers have in BiGG, VMH, KEGG or MetaCyc, so a group may be only a fragment of its pathway.
Gene identifiers with a prefix, such as auh:AWM75_01495, appear to be sequence matches in KEGG and can belong to other species.

reaction | equation | compartment | EC | gene rule | PMID
butanal dehydrogenase | Butanal + NAD + CoA ⇌ Butyryl-CoA + NADH + H+ | cytosol | 1.2.1.10, 1.2.1.57, 1.2.1.87 | auh:AWM75_01495 | -
(S,S)-Butane-2,3-diol:NAD+ oxidoreductase | (S,S)-2,3-Butanediol + NAD ⇌ NADH + H+ + ACTN | cytosol | 1.1.1.76 | auh:AWM75_03380 or auh:AWM75_01470 or auh:AWM75_07065 | -
Acetoin:NAD+ oxidoreductase | ACTN + NAD ⇌ DTYL + NADH + H+ | cytosol | 1.1.1.-, 1.1.1.304, 1.1.1.5 | auh:AWM75_03380 or auh:AWM75_01470 or auh:AWM75_07065 | -
(R)-Acetoin:NAD+ oxidoreductase | (-)-acetoin + NAD ⇌ NADH + H+ + DTYL | cytosol | 1.1.1.303 | auh:AWM75_03380 or auh:AWM75_01470 | -
(R,R)-Butane-2,3-diol:NAD+ oxidoreductase | BDOH + NAD ⇌ NADH + H+ + ACTN | cytosol | 1.1.1.4 | auh:AWM75_03380 or auh:AWM75_01470 | -
(S)-2-Hydroxy-2-Methyl-3-Oxobutanoate Carboxy-Lyase | H+ + (2S)-2-hydroxy-2-methyl-3-oxobutanoate → CO2 + (-)-acetoin | cytosol | 4.1.1.5 | auh:AWM75_07255 | -

Genes: auh:AWM75_01495, auh:AWM75_03380, auh:AWM75_01470, auh:AWM75_07065, auh:AWM75_07255

Subsystem: Butanoate metabolism